iCN718 strain model 1096996.4: Phenylalanine metabolism
Organism: Acinetobacter baumannii strain 1096996.4
11 reactions and 27 genes.

reaction | equation | compartment | EC | gene rule | PMID
PHETA1: Phenylalanine transaminase | 2-Oxoglutarate + L-Phenylalanine <=> L-Glutamate + Phenylpyruvate | cytosol | 2.6.1.1, 2.6.1.5, 2.6.1.57 | ABAYE0951 or ABAYE3130 or ABAYE3795 | -
PPOR: Phenylpyruvate:oxygen oxidoreductase (hydroxylating,decarboxylating) | O2 + Phenylpyruvate => 2-Hydroxyphenylacetate + CO2 | cytosol | 1.13.11.27 | ABAYE0064 | -
FLAVO3 | 2-Hydroxyphenylacetate <=> 3-4-Dihydroxyphenylacetate | cytosol | - | ABAYE0129 or ABAYE0435 or ABAYE2606 or ABAYE2614 | -
NBAH: N-Benzoylglycine amidohydrolase | N-Benzoylglycine + H2O <=> Benzoate + Glycine | cytosol | 3.5.1.32 | ABAYE3086 | -
GCN5 | CoA + Phenylacetylglycine <=> Glycine + Phenylacetyl-CoA | cytosol | - | ABAYE0497 or ABAYE0625 or ABAYE1513 or ABAYE1675 or ABAYE1715 or ABAYE2153 or ABAYE2367 or ABAYE2457 or ABAYE2483 or ABAYE3572 or ABAYE3588 or ABAYE3697 | -
PACCOAL: Phenylacetate-CoA ligase | ATP C10H12N5O13P3 + CoA + Phenylacetic acid <=> AMP C10H12N5O7P + Phenylacetyl-CoA + Diphosphate | cytosol | 6.2.1.30 | ABAYE2366 | -
AOP | L-Phenylalanine <=> 2 Phenylacetamide C8H9NO | cytosol | - | ABAYE0619 | -
AMID2: Amidase | H2O + 2 Phenylacetamide C8H9NO <=> Ammonium + Phenylacetic acid | cytosol | 3.5.1.11, 3.5.1.4 | ABAYE1700 or ABAYE2422 | -
ALDD19xr: Aldehyde dehydrogenase (phenylacetaldehyde, NAD) | H2O + NAD+ + Phenylacetaldehyde <=> 2 H+ + NADH + Phenylacetic acid | cytosol | 1.2.1.39, 1.2.1.5 | ABAYE1712 | -
CAOPTT | O2 + Phenethylamine <=> Hydrogen peroxide + Ammonium + Phenylacetaldehyde | cytosol | - | tynA [ABAYE1710] | -
PHET: D Amino acid dehydrogenase  phe D | FAD + H2O + D-phenylalanine => FADH2 + Ammonium + Phenylpyruvate | cytosol | - | - | -